iFF708 (Sophlechim/Modelagem-in-silico-de-plataformas-microbianas-em-escala-gen-mica): Pentose phosphate pathway
Organism: Saccharomyces cerevisiae S288C
21 reactions and 16 genes.

reaction | equation | compartment | EC | gene rule | PMID
Phosphoglucomutase-1 | D-ribose 1-phosphate_C5H11O8P <-> D-ribose 5-phosphate_C5H11O8P | cytosol | 5.4.2.2 | PGM1 [YKL127W] | -
Transketolase 1 | D-xylulose 5-phosphate_C5H11O8P + D-ribose 5-phosphate_C5H11O8P <-> D-glyceraldehyde 3-phosphate_C3H7O6P + sedoheptulose 7-phosphate_C7H15O10P | cytosol | 2.2.1.1 | TKL1 [YPR074C] | -
Transketolase 1 | D-erythrose 4-phosphate_C4H9O7P + D-xylulose 5-phosphate_C5H11O8P <-> D-glyceraldehyde 3-phosphate_C3H7O6P + beta-D-fructofuranose 6-phosphate_C6H13O9P | cytosol | 2.2.1.1 | TKL1 [YPR074C] | -
Transaldolase | D-glyceraldehyde 3-phosphate_C3H7O6P + sedoheptulose 7-phosphate_C7H15O10P <-> D-erythrose 4-phosphate_C4H9O7P + beta-D-fructofuranose 6-phosphate_C6H13O9P | cytosol | 2.2.1.2 | TAL1 [YLR354C] | -
Putative transaldolase | D-glyceraldehyde 3-phosphate_C3H7O6P + sedoheptulose 7-phosphate_C7H15O10P <-> D-erythrose 4-phosphate_C4H9O7P + beta-D-fructofuranose 6-phosphate_C6H13O9P | cytosol | 2.2.1.2 | NQM1 [YGR043C] | -
Transketolase 2 | D-erythrose 4-phosphate_C4H9O7P + D-xylulose 5-phosphate_C5H11O8P <-> D-glyceraldehyde 3-phosphate_C3H7O6P + beta-D-fructofuranose 6-phosphate_C6H13O9P | cytosol | 2.2.1.1 | TKL2 [YBR117C] | -
Transketolase 2 | D-xylulose 5-phosphate_C5H11O8P + D-ribose 5-phosphate_C5H11O8P <-> D-glyceraldehyde 3-phosphate_C3H7O6P + sedoheptulose 7-phosphate_C7H15O10P | cytosol | 2.2.1.1 | TKL2 [YBR117C] | -
Ribose-5-phosphate isomerase | D-ribulose 5-phosphate_C5H11O8P <-> D-ribose 5-phosphate_C5H11O8P | cytosol | 5.3.1.6 | RKI1 [YOR095C] | -
Phosphoglucomutase-2 | D-ribose 1-phosphate_C5H11O8P <-> D-ribose 5-phosphate_C5H11O8P | cytosol | 5.4.2.2 | PGM2 [YMR105C] | -
Phosphoglucomutase-1 | D-glucose 1-phosphate_C6H13O9P <-> alpha-D-glucose 6-phosphate_C6H13O9P | cytosol | 5.4.2.2 | PGM1 [YKL127W] | -
Glucose-6-phosphate 1-dehydrogenase | NADP(+)_C21H28N7O17P3 + alpha-D-glucose 6-phosphate_C6H13O9P <-> NADPH_C21H30N7O17P3 + 6-O-phosphono-D-glucono-1,5-lactone_C6H11O9P | cytosol | 1.1.1.49 | ZWF1 [YNL241C] | -
Probable 6-phosphogluconolactonase 2 | 6-O-phosphono-D-glucono-1,5-lactone_C6H11O9P -> 6-phospho-D-gluconate_C6H13O10P | cytosol | 3.1.1.31 | SOL2 [YCR073W-A] | -
6-phosphogluconate dehydrogenase, decarboxylating 1 | NADP(+)_C21H28N7O17P3 + 6-phospho-D-gluconate_C6H13O10P -> NADPH_C21H30N7O17P3 + D-ribulose 5-phosphate_C5H11O8P + CO2_CO2 | cytosol | 1.1.1.44 | GND1 [YHR183W] | -
Ribulose-phosphate 3-epimerase | D-ribulose 5-phosphate_C5H11O8P <-> D-xylulose 5-phosphate_C5H11O8P | cytosol | 5.1.3.1 | RPE1 [YJL121C] | -
6-phosphogluconate dehydrogenase, decarboxylating 2 | NADP(+)_C21H28N7O17P3 + 6-phospho-D-gluconate_C6H13O10P -> NADPH_C21H30N7O17P3 + D-ribulose 5-phosphate_C5H11O8P + CO2_CO2 | cytosol | 1.1.1.44 | GND2 [YGR256W] | -
Probable 6-phosphogluconolactonase 1 | 6-O-phosphono-D-glucono-1,5-lactone_C6H11O9P -> 6-phospho-D-gluconate_C6H13O10P | cytosol | 3.1.1.31 | SOL1 [YNR034W] | -
Probable 6-phosphogluconolactonase 4 | 6-O-phosphono-D-glucono-1,5-lactone_C6H11O9P -> 6-phospho-D-gluconate_C6H13O10P | cytosol | 3.1.1.31 | SOL4 [YGR248W] | -
Probable 6-phosphogluconolactonase 3 | 6-O-phosphono-D-glucono-1,5-lactone_C6H11O9P -> 6-phospho-D-gluconate_C6H13O10P | cytosol | 3.1.1.31 | SOL3 [YHR163W] | -
Phosphoglucomutase-2 | D-glucose 1-phosphate_C6H13O9P <-> alpha-D-glucose 6-phosphate_C6H13O9P | cytosol | 5.4.2.2 | PGM2 [YMR105C] | -
Probable ribokinase | ATP_C10H16N5O13P3 + deoxyribose_C5H10O4 -> 2-deoxy-D-ribose 5-phosphate_C5H11O7P + ADP_C10H15N5O10P2 | cytosol | 2.7.1.15 | RBK1 [YCR036W] | -
Probable ribokinase | ATP_C10H16N5O13P3 + D-ribose_C5H10O5 -> D-ribose 5-phosphate_C5H11O8P + ADP_C10H15N5O10P2 | cytosol | 2.7.1.15 | RBK1 [YCR036W] | -

Genes: TKL1, TAL1, SOL2, SOL1, SOL4, SOL3, NQM1, PGM1, TKL2, ZWF1, RBK1, RKI1, GND1, GND2, RPE1, PGM2